output_orthofinder_from_IAI1 (PaulineGHG/aucomana): L-citrulline biosynthesis
Organism: an organism or community that the file does not name
5 reactions and 14 genes.

1. GMP synthetase (glutamine aminotransferase) (GLUTAMIN-RXN)
   L-glutamine + H2O => L-glutamate + ammonium  (cytosol)
   Genes: (EC042_1657) or (EC042_0035) or (EC042_0702) or (EC042_2979) or (EC042_2268) or (EC042_0034) or (EC042_2266) or (EC042_3503) or (EC042_3502) or (EC042_2708)

2. gamma-glutamate kinase (GLUTKIN-RXN)
   L-glutamate + ATP => γ-L-glutamyl 5-phosphate + ADP  (cytosol)
   Genes: EC042_0303

3. gamma-glutamylphosphate reductase (GLUTSEMIALDEHYDROG-RXN)
   γ-L-glutamyl 5-phosphate + NADPH + H+ => NADP+ + L-glutamate-5-semialdehyde + phosphate  (cytosol)
   Genes: EC042_0304

4. ornithine carbamoyltransferase 1 (ORNCARBAMTRANSFER-RXN)
   L-ornithine + carbamoyl phosphate <=> H+ + L-citrulline + phosphate  (cytosol)
   Genes: EC042_4729

5. fused DNA-binding transcriptional regulator; proline dehydrogenase; pyrroline-5-carboxylate dehydrogenase (RXN-14903)
   an electron-transfer quinone + L-proline => an electron-transfer quinol + H+ + (S)-1-pyrroline-5-carboxylate  (cytosol)
   Genes: EC042_1089